AGORA2 Escherichia coli O55 H7 str USDA 5905: NAD metabolism
Organism: Escherichia coli O55 H7 str USDA 5905
18 reactions and 16 genes.

- L-aspartate + H2O + O2 => Hydrogen peroxide + Ammonium + Oxaloacetate in the cytosol. L-aspartate oxidase (EC 1.4.3.16), encoded by L241_RS14570.
- L-aspartate + Fumarate => H+ + Iminoaspartate + Succinate in the cytosol. L-aspartate oxidase (EC 1.4.3.16), no gene assigned.
- Dihydroxyacetone phosphate + Iminoaspartate => 2 H2O + phosphate + quinolinate(2-) in the cytosol. quinolinate synthase (EC 4.1.99.-), encoded by 926030.3.3567.peg.
- 2 H+ + 5-Phospho-alpha-D-ribose 1-diphosphate + quinolinate(2-) => CO2 + Nicotinate D-ribonucleotide + Diphosphate in the cytosol. Nicotinate-Nucleotide Diphosphorylase (Carboxylating) (EC 2.4.2.19), encoded by 926030.3.107.peg.
- ATP + H+ + Nicotinate D-ribonucleotide => Deamino-NAD+ + Diphosphate in the cytosol. Nicotinate-Nucleotide Adenylyltransferase (EC 2.7.7.1, 2.7.7.18), encoded by 926030.3.3454.peg.
- ATP + Deamino-NAD+ + Ammonium => AMP + H+ + NAD+ + Diphosphate in the cytosol. NAD synthase (nh3) (EC 6.3.1.5, 6.3.5.1), encoded by 926030.3.4771.peg.
- 5,6-Dimethylbenzimidazole + Nicotinate D-ribonucleotide => N1-(5-Phospho-alpha-D-ribosyl)-5,6-dimethylbenzimidazole + H+ + Nicotinate in the cytosol. Nicotinate-nucleotide dimethylbenzimidazole phosphoribosyltransferase (EC 2.4.2.21), encoded by L241_RS16035.
- H+ + Nicotinate + 5-Phospho-alpha-D-ribose 1-diphosphate => Nicotinate D-ribonucleotide + Diphosphate in the cytosol. NAPRTase (EC 2.4.2.11), encoded by L241_RS25235.
- H2O + Nicotinate D-ribonucleotide => Nicotinate D-ribonucleoside + phosphate in the cytosol. Nicotinate D-Ribonucleotide Phosphohydrolase (EC 3.1.3.-, 3.1.3.5), encoded by L241_RS23990.
- H+ + Nicotinate + alpha-D-Ribose 1-phosphate <=> Nicotinate D-ribonucleoside + phosphate in the cytosol. nucleotide phosphatase (EC 2.4.2.1), encoded by L241_RS00905.
- L-aspartate + O2 => Hydrogen peroxide + H+ + Iminoaspartate in the cytosol. L-aspartate oxidase (EC 1.4.3.16), encoded by 926030.3.880.peg.
- ATP + NAD+ => ADP + H+ + NADP+ in the cytosol. NAD Kinase (EC 2.7.1.23), encoded by L241_RS16730.
- dTTP + NAD+ => dTDP + H+ + NADP+ in the cytosol. NAD kinase (dTTP) (EC 2.7.1.23), encoded by L241_RS16730.
- ATP + H+ + NMN => NAD+ + Diphosphate in the cytosol. nicotinamide-nucleotide adenylyltransferase (EC 2.7.7.1, 2.7.7.18), encoded by L241_RS00875.
- ADP + H+ + NMN => ATP + N-Ribosylnicotinamide in the cytosol. NMN phosphatase (EC 3.1.3.2), encoded by L241_RS00875.
- phosphate + N-Ribosylnicotinamide <=> H+ + Nicotinamide + alpha-D-Ribose 1-phosphate in the cytosol. Purine-Nucleoside Phosphorylase (EC 2.4.2.-, 2.4.2.1), encoded by L241_RS00905.
- H2O + Nicotinamide => Nicotinate + Ammonium in the cytosol. nicotinamidase (EC 3.5.1.19), encoded by L241_RS21680.
- NAD+ + NADPH <=> NADH + NADP+ in the cytosol. NAD(P) transhydrogenase (B-specific) (EC 1.6.1.1), encoded by L241_RS19195 or L241_RS20785 or L241_RS20780.

Genes: L241_RS14570, 926030.3.880.peg, L241_RS16730, 926030.3.4771.peg, L241_RS25235, L241_RS00875, L241_RS21680, 926030.3.3454.peg, L241_RS16035, 926030.3.107.peg, L241_RS00905, L241_RS23990, 926030.3.3567.peg, L241_RS19195, L241_RS20785, L241_RS20780